# Fatty acid metabolism - Candidatus Thiothrix singaporensis
KEGG pathway this01212
Organism: Candidatus Thiothrix singaporensis (Prokaryotes > Bacteria > other Gammaproteobacteria > Thiothrix)
Derived from the reference map by orthology, which does not show that the pathway is active here.
Class: Pathway map

[Fatty acid biosynthesis, elongation (module M00083, complete in this genome)]
1. Acetyl-[acyl-carrier protein] + Malonyl-[acyl-carrier protein] => Acetoacetyl-[acp]. Acetyl-[acyl-carrier protein] + Malonyl-[acyl-carrier protein] <=> Acetoacetyl-[acp] + CO2 + Acyl-carrier protein (R04355, EC 2.3.1.179). Catalysed by 3-oxoacyl-[acyl-carrier-protein] synthase II: fabF (HZT40_03150).
2. Acetoacetyl-[acp] => (3R)-3-Hydroxybutanoyl-[acyl-carrier protein]. (3R)-3-Hydroxybutanoyl-[acyl-carrier protein] + NADP+ <=> Acetoacetyl-[acp] + NADPH + H+ (R04533, EC 1.1.1.100). Catalysed by 3-oxoacyl-[acyl-carrier protein] reductase: HZT40_03345, HZT40_17345.
3. (3R)-3-Hydroxybutanoyl-[acyl-carrier protein] => But-2-enoyl-[acyl-carrier protein]. (3R)-3-Hydroxybutanoyl-[acyl-carrier protein] <=> But-2-enoyl-[acyl-carrier protein] + H2O (R04428, EC 4.2.1.59). Catalysed by 3-hydroxyacyl-[acyl-carrier protein] dehydratase / trans-2-decenoyl-[acyl-carrier protein] isomerase: fabA (HZT40_18875).
4. But-2-enoyl-[acyl-carrier protein] => Butyryl-[acp]. Butyryl-[acp] + NAD+ <=> But-2-enoyl-[acyl-carrier protein] + NADH + H+ (R04429, EC 1.3.1.9). Catalysed by enoyl-[acyl-carrier protein] reductase I: HZT40_02265. Alternatively: Butyryl-[acp] + NADP+ <=> But-2-enoyl-[acyl-carrier protein] + NADPH + H+ (R04430, EC 1.3.1.10). Catalysed by enoyl-[acyl-carrier protein] reductase I: HZT40_02265.
5. Butyryl-[acp] + Malonyl-[acyl-carrier protein] => 3-Oxohexanoyl-[acp]. Butyryl-[acp] + Malonyl-[acyl-carrier protein] <=> 3-Oxohexanoyl-[acp] + CO2 + Acyl-carrier protein (R04952, EC 2.3.1.179). Catalysed by 3-oxoacyl-[acyl-carrier-protein] synthase II: fabF.
6. 3-Oxohexanoyl-[acp] => (3R)-3-Hydroxyhexanoyl-[acyl-carrier protein]. (3R)-3-Hydroxyhexanoyl-[acyl-carrier protein] + NADP+ <=> 3-Oxohexanoyl-[acp] + NADPH + H+ (R04953, EC 1.1.1.100). Catalysed by 3-oxoacyl-[acyl-carrier protein] reductase: HZT40_03345, HZT40_17345.
7. (3R)-3-Hydroxyhexanoyl-[acyl-carrier protein] => trans-Hex-2-enoyl-[acp]. (3R)-3-Hydroxyhexanoyl-[acyl-carrier protein] <=> trans-Hex-2-enoyl-[acp] + H2O (R04954, EC 4.2.1.59). Catalysed by 3-hydroxyacyl-[acyl-carrier protein] dehydratase / trans-2-decenoyl-[acyl-carrier protein] isomerase: fabA.
8. trans-Hex-2-enoyl-[acp] => Hexanoyl-[acp]. Hexanoyl-[acp] + NAD+ <=> trans-Hex-2-enoyl-[acp] + NADH + H+ (R04955, EC 1.3.1.9). Catalysed by enoyl-[acyl-carrier protein] reductase I: HZT40_02265. Alternatively: Hexanoyl-[acp] + NADP+ <=> trans-Hex-2-enoyl-[acp] + NADPH + H+ (R04956, EC 1.3.1.10). Catalysed by enoyl-[acyl-carrier protein] reductase I: HZT40_02265.
9. Hexanoyl-[acp] + Malonyl-[acyl-carrier protein] => 3-Oxooctanoyl-[acp]. Hexanoyl-[acp] + Malonyl-[acyl-carrier protein] <=> 3-Oxooctanoyl-[acp] + CO2 + Acyl-carrier protein (R04957, EC 2.3.1.179). Catalysed by 3-oxoacyl-[acyl-carrier-protein] synthase II: fabF.
10. 3-Oxooctanoyl-[acp] => (3R)-3-Hydroxyoctanoyl-[acyl-carrier protein]. (3R)-3-Hydroxyoctanoyl-[acyl-carrier protein] + NADP+ <=> 3-Oxooctanoyl-[acp] + NADPH + H+ (R04536, EC 1.1.1.100). Catalysed by 3-oxoacyl-[acyl-carrier protein] reductase: HZT40_03345, HZT40_17345.
11. (3R)-3-Hydroxyoctanoyl-[acyl-carrier protein] => trans-Oct-2-enoyl-[acp]. (3R)-3-Hydroxyoctanoyl-[acyl-carrier protein] <=> trans-Oct-2-enoyl-[acp] + H2O (R04537, EC 4.2.1.59). Catalysed by 3-hydroxyacyl-[acyl-carrier protein] dehydratase / trans-2-decenoyl-[acyl-carrier protein] isomerase: fabA.
12. trans-Oct-2-enoyl-[acp] => Octanoyl-[acp]. Octanoyl-[acp] + NAD+ <=> trans-Oct-2-enoyl-[acp] + NADH + H+ (R04958, EC 1.3.1.9). Catalysed by enoyl-[acyl-carrier protein] reductase I: HZT40_02265. Alternatively: Octanoyl-[acp] + NADP+ <=> trans-Oct-2-enoyl-[acp] + NADPH + H+ (R04959, EC 1.3.1.10). Catalysed by enoyl-[acyl-carrier protein] reductase I: HZT40_02265.
13. Octanoyl-[acp] + Malonyl-[acyl-carrier protein] => 3-Oxodecanoyl-[acp]. Octanoyl-[acp] + Malonyl-[acyl-carrier protein] <=> 3-Oxodecanoyl-[acp] + CO2 + Acyl-carrier protein (R04960, EC 2.3.1.179). Catalysed by 3-oxoacyl-[acyl-carrier-protein] synthase II: fabF.
14. 3-Oxodecanoyl-[acp] => (3R)-3-Hydroxydecanoyl-[acyl-carrier protein]. (3R)-3-Hydroxydecanoyl-[acyl-carrier protein] + NADP+ <=> 3-Oxodecanoyl-[acp] + NADPH (R04534, EC 1.1.1.100). Catalysed by 3-oxoacyl-[acyl-carrier protein] reductase: HZT40_03345, HZT40_17345.
15. (3R)-3-Hydroxydecanoyl-[acyl-carrier protein] => trans-Dec-2-enoyl-[acp]. (3R)-3-Hydroxydecanoyl-[acyl-carrier protein] <=> trans-Dec-2-enoyl-[acp] + H2O (R04535, EC 4.2.1.59). Catalysed by 3-hydroxyacyl-[acyl-carrier protein] dehydratase / trans-2-decenoyl-[acyl-carrier protein] isomerase: fabA.
16. trans-Dec-2-enoyl-[acp] => Decanoyl-[acp]. Decanoyl-[acp] + NAD+ <=> trans-Dec-2-enoyl-[acp] + NADH + H+ (R04961, EC 1.3.1.9). Catalysed by enoyl-[acyl-carrier protein] reductase I: HZT40_02265. Alternatively: Decanoyl-[acp] + NADP+ <=> trans-Dec-2-enoyl-[acp] + NADPH + H+ (R04962, EC 1.3.1.10). Catalysed by enoyl-[acyl-carrier protein] reductase I: HZT40_02265.
17. Decanoyl-[acp] + Malonyl-[acyl-carrier protein] => 3-Oxododecanoyl-[acp]. Decanoyl-[acp] + Malonyl-[acyl-carrier protein] <=> 3-Oxododecanoyl-[acp] + CO2 + Acyl-carrier protein (R04963, EC 2.3.1.179). Catalysed by 3-oxoacyl-[acyl-carrier-protein] synthase II: fabF.
18. 3-Oxododecanoyl-[acp] => (3R)-3-Hydroxydodecanoyl-[acyl-carrier protein]. (3R)-3-Hydroxydodecanoyl-[acyl-carrier protein] + NADP+ <=> 3-Oxododecanoyl-[acp] + NADPH + H+ (R04964, EC 1.1.1.100). Catalysed by 3-oxoacyl-[acyl-carrier protein] reductase: HZT40_03345, HZT40_17345.
19. (3R)-3-Hydroxydodecanoyl-[acyl-carrier protein] => trans-Dodec-2-enoyl-[acp]. (3R)-3-Hydroxydodecanoyl-[acyl-carrier protein] <=> trans-Dodec-2-enoyl-[acp] + H2O (R04965, EC 4.2.1.59). Catalysed by 3-hydroxyacyl-[acyl-carrier protein] dehydratase / trans-2-decenoyl-[acyl-carrier protein] isomerase: fabA.
20. trans-Dodec-2-enoyl-[acp] => Dodecanoyl-[acyl-carrier protein]. Dodecanoyl-[acyl-carrier protein] + NAD+ <=> trans-Dodec-2-enoyl-[acp] + NADH + H+ (R04724, EC 1.3.1.9). Catalysed by enoyl-[acyl-carrier protein] reductase I: HZT40_02265. Alternatively: Dodecanoyl-[acyl-carrier protein] + NADP+ <=> trans-Dodec-2-enoyl-[acp] + NADPH + H+ (R04725, EC 1.3.1.10). Catalysed by enoyl-[acyl-carrier protein] reductase I: HZT40_02265.
21. Dodecanoyl-[acyl-carrier protein] + Malonyl-[acyl-carrier protein] => 3-Oxotetradecanoyl-[acp]. Dodecanoyl-[acyl-carrier protein] + Malonyl-[acyl-carrier protein] <=> 3-Oxotetradecanoyl-[acp] + CO2 + Acyl-carrier protein (R04726, EC 2.3.1.179). Catalysed by 3-oxoacyl-[acyl-carrier-protein] synthase II: fabF.
22. 3-Oxotetradecanoyl-[acp] => (3R)-3-Hydroxytetradecanoyl-[acyl-carrier protein]. (3R)-3-Hydroxytetradecanoyl-[acyl-carrier protein] + NADP+ <=> 3-Oxotetradecanoyl-[acp] + NADPH + H+ (R04566, EC 1.1.1.100). Catalysed by 3-oxoacyl-[acyl-carrier protein] reductase: HZT40_03345, HZT40_17345.
23. (3R)-3-Hydroxytetradecanoyl-[acyl-carrier protein] => trans-Tetradec-2-enoyl-[acp]. (3R)-3-Hydroxytetradecanoyl-[acyl-carrier protein] <=> trans-Tetradec-2-enoyl-[acp] + H2O (R04568, EC 4.2.1.59). Catalysed by 3-hydroxyacyl-[acyl-carrier protein] dehydratase / trans-2-decenoyl-[acyl-carrier protein] isomerase: fabA.
24. trans-Tetradec-2-enoyl-[acp] => Tetradecanoyl-[acp]. Tetradecanoyl-[acp] + NAD+ <=> trans-Tetradec-2-enoyl-[acp] + NADH + H+ (R04966, EC 1.3.1.9). Catalysed by enoyl-[acyl-carrier protein] reductase I: HZT40_02265. Alternatively: Tetradecanoyl-[acp] + NADP+ <=> trans-Tetradec-2-enoyl-[acp] + NADPH + H+ (R04967, EC 1.3.1.10). Catalysed by enoyl-[acyl-carrier protein] reductase I: HZT40_02265.
25. Tetradecanoyl-[acp] + Malonyl-[acyl-carrier protein] => 3-Oxohexadecanoyl-[acp]. Tetradecanoyl-[acp] + Malonyl-[acyl-carrier protein] <=> 3-Oxohexadecanoyl-[acp] + CO2 + Acyl-carrier protein (R04968, EC 2.3.1.179). Catalysed by 3-oxoacyl-[acyl-carrier-protein] synthase II: fabF.
26. 3-Oxohexadecanoyl-[acp] => (3R)-3-Hydroxypalmitoyl-[acyl-carrier protein]. (3R)-3-Hydroxypalmitoyl-[acyl-carrier protein] + NADP+ <=> 3-Oxohexadecanoyl-[acp] + NADPH + H+ (R04543, EC 1.1.1.100). Catalysed by 3-oxoacyl-[acyl-carrier protein] reductase: HZT40_03345, HZT40_17345.
27. (3R)-3-Hydroxypalmitoyl-[acyl-carrier protein] => trans-Hexadec-2-enoyl-[acp]. (3R)-3-Hydroxypalmitoyl-[acyl-carrier protein] <=> trans-Hexadec-2-enoyl-[acp] + H2O (R04544, EC 4.2.1.59). Catalysed by 3-hydroxyacyl-[acyl-carrier protein] dehydratase / trans-2-decenoyl-[acyl-carrier protein] isomerase: fabA.
28. trans-Hexadec-2-enoyl-[acp] => Hexadecanoyl-[acp]. Hexadecanoyl-[acp] + NAD+ <=> trans-Hexadec-2-enoyl-[acp] + NADH + H+ (R04969, EC 1.3.1.9). Catalysed by enoyl-[acyl-carrier protein] reductase I: HZT40_02265. Alternatively: Hexadecanoyl-[acp] + NADP+ <=> trans-Hexadec-2-enoyl-[acp] + NADPH + H+ (R04970, EC 1.3.1.10). Catalysed by enoyl-[acyl-carrier protein] reductase I: HZT40_02265.

[Further reactions]
  (S)-3-Hydroxyhexadecanoyl-CoA <=> 3-Oxopalmitoyl-CoA. (S)-3-Hydroxyhexadecanoyl-CoA + NAD+ <=> 3-Oxopalmitoyl-CoA + NADH + H+ (R04737, EC 1.1.1.35). Catalysed by 3-hydroxyacyl-CoA dehydrogenase: HZT40_03475.
  3-Oxopalmitoyl-CoA <=> Tetradecanoyl-CoA + Acetyl-CoA. Tetradecanoyl-CoA + Acetyl-CoA <=> CoA + 3-Oxopalmitoyl-CoA (R03991, EC 2.3.1.16). Catalysed by acetyl-CoA acyltransferase: HZT40_03470.
  (S)-3-Hydroxytetradecanoyl-CoA <=> 3-Oxotetradecanoyl-CoA. (S)-3-Hydroxytetradecanoyl-CoA + NAD+ <=> 3-Oxotetradecanoyl-CoA + NADH (R04739, EC 1.1.1.35). Catalysed by 3-hydroxyacyl-CoA dehydrogenase: HZT40_03475.
  3-Oxotetradecanoyl-CoA <=> Lauroyl-CoA + Acetyl-CoA. Lauroyl-CoA + Acetyl-CoA <=> CoA + 3-Oxotetradecanoyl-CoA (R03858, EC 2.3.1.16). Catalysed by acetyl-CoA acyltransferase: HZT40_03470.
  (S)-3-Hydroxydodecanoyl-CoA <=> 3-Oxododecanoyl-CoA. (S)-3-Hydroxydodecanoyl-CoA + NAD+ <=> 3-Oxododecanoyl-CoA + NADH + H+ (R04741, EC 1.1.1.35). Catalysed by 3-hydroxyacyl-CoA dehydrogenase: HZT40_03475.
  3-Oxododecanoyl-CoA <=> Decanoyl-CoA + Acetyl-CoA. Decanoyl-CoA + Acetyl-CoA <=> CoA + 3-Oxododecanoyl-CoA (R04742, EC 2.3.1.16). Catalysed by acetyl-CoA acyltransferase: HZT40_03470.
  (S)-Hydroxydecanoyl-CoA <=> 3-Oxodecanoyl-CoA. (S)-Hydroxydecanoyl-CoA + NAD+ <=> 3-Oxodecanoyl-CoA + NADH + H+ (R04743, EC 1.1.1.35). Catalysed by 3-hydroxyacyl-CoA dehydrogenase: HZT40_03475.
  3-Oxodecanoyl-CoA <=> Octanoyl-CoA + Acetyl-CoA. Octanoyl-CoA + Acetyl-CoA <=> CoA + 3-Oxodecanoyl-CoA (R03778, EC 2.3.1.16). Catalysed by acetyl-CoA acyltransferase: HZT40_03470.
  (S)-3-Hydroxyoctanoyl-CoA <=> 3-Oxooctanoyl-CoA. (S)-3-Hydroxyoctanoyl-CoA + NAD+ <=> 3-Oxooctanoyl-CoA + NADH + H+ (R04745, EC 1.1.1.35). Catalysed by 3-hydroxyacyl-CoA dehydrogenase: HZT40_03475.
  3-Oxooctanoyl-CoA <=> Hexanoyl-CoA + Acetyl-CoA. Hexanoyl-CoA + Acetyl-CoA <=> CoA + 3-Oxooctanoyl-CoA (R04747, EC 2.3.1.16). Catalysed by acetyl-CoA acyltransferase: HZT40_03470.
  (S)-Hydroxyhexanoyl-CoA <=> 3-Oxohexanoyl-CoA. (S)-Hydroxyhexanoyl-CoA + NAD+ <=> 3-Oxohexanoyl-CoA + NADH + H+ (R04748, EC 1.1.1.35). Catalysed by 3-hydroxyacyl-CoA dehydrogenase: HZT40_03475.
  3-Oxohexanoyl-CoA <=> Butanoyl-CoA + Acetyl-CoA. Acetyl-CoA + Butanoyl-CoA <=> CoA + 3-Oxohexanoyl-CoA (R01177, EC 2.3.1.16, 2.3.1.9). Catalysed by acetyl-CoA C-acetyltransferase: HZT40_02025, HZT40_06535; acetyl-CoA acyltransferase: HZT40_03470.
  (S)-3-Hydroxybutanoyl-CoA <=> Acetoacetyl-CoA. (S)-3-Hydroxybutanoyl-CoA + NAD+ <=> Acetoacetyl-CoA + NADH + H+ (R01975, EC 1.1.1.35). Catalysed by 3-hydroxyacyl-CoA dehydrogenase: HZT40_03475.
  Acetoacetyl-CoA <=> Acetyl-CoA. 2 Acetyl-CoA <=> CoA + Acetoacetyl-CoA (R00238, EC 2.3.1.16, 2.3.1.9). Catalysed by acetyl-CoA C-acetyltransferase: HZT40_02025, HZT40_06535; acetyl-CoA acyltransferase: HZT40_03470.
  Acetyl-CoA => Malonyl-CoA. ATP + Acetyl-CoA + HCO3- <=> ADP + Orthophosphate + Malonyl-CoA (R00742, EC 6.4.1.2). Catalysed by acetyl-CoA carboxylase, biotin carboxylase subunit: accC (HZT40_05305); acetyl-CoA carboxylase carboxyl transferase subunit alpha: HZT40_04850; acetyl-CoA carboxylase carboxyl transferase subunit beta: HZT40_01090.
  Acetyl-CoA + Malonyl-[acyl-carrier protein] => Acetoacetyl-[acp]. Acetyl-CoA + Malonyl-[acyl-carrier protein] <=> Acetoacetyl-[acp] + CoA + CO2 (R10707, EC 2.3.1.180). Catalysed by 3-oxoacyl-[acyl-carrier-protein] synthase III: HZT40_07780, HZT40_18435.
  Hexadecanoic acid => Palmitoyl-CoA. ATP + Hexadecanoic acid + CoA <=> AMP + Palmitoyl-CoA + Diphosphate (R01280, EC 6.2.1.3). Catalysed by long-chain-fatty-acid---CoA ligase: HZT40_00700, HZT40_03485, HZT40_06180.
  Hexadecanoyl-[acp] => 3-Oxostearoyl-[acp]. Hexadecanoyl-[acp] + Malonyl-[acyl-carrier protein] <=> 3-Oxostearoyl-[acp] + Acyl-carrier protein + CO2 (R07762, EC 2.3.1.179). Catalysed by 3-oxoacyl-[acyl-carrier-protein] synthase II: fabF.
  3-Oxostearoyl-[acp] => (3R)-3-Hydroxyoctadecanoyl-[acyl-carrier protein]. 3-Oxostearoyl-[acp] + NADPH + H+ <=> (3R)-3-Hydroxyoctadecanoyl-[acyl-carrier protein] + NADP+ (R07763, EC 1.1.1.100). Catalysed by 3-oxoacyl-[acyl-carrier protein] reductase: HZT40_03345, HZT40_17345.
  (2E)-Octadecenoyl-[acp] => Octadecanoyl-[acyl-carrier protein]. (2E)-Octadecenoyl-[acp] + NADH + H+ <=> Octadecanoyl-[acyl-carrier protein] + NAD+ (R07765, EC 1.3.1.9). Catalysed by enoyl-[acyl-carrier protein] reductase I: HZT40_02265.
  Links Stearoyl-CoA and Oleoyl-CoA. Stearoyl-CoA + 2 Ferrocytochrome b5 + Oxygen + 2 H+ <=> Oleoyl-CoA + 2 Ferricytochrome b5 + 2 H2O (R02222, EC 1.14.19.1). Catalysed by stearoyl-CoA desaturase (Delta-9 desaturase): HZT40_16210.

[Modules complete in this genome]
  beta-Oxidation, acyl-CoA synthesis (M00086)
  Fatty acid biosynthesis, elongation (M00083)
